One subsystem of Path2Models BMID000000140615, a genome-scale metabolic model of Nitrosospira multiformis (strain ATCC 25196 / NCIMB 11849): 3 reactions and 2 genes.
The model assigns no subsystems; reactions are grouped by the KEGG pathway of their KEGG reaction, so a group may be only a fragment of its pathway. Arrows are two-way because the pipeline did not curate directions.

- 3-methyl-2-oxobutanoate + L-glutamate <-> L-valine zwitterion + 2-oxoglutarate in the intracellular. L-Valine:2-oxoglutarate aminotransferase (EC 2.6.1.42, 2.6.1.6), encoded by Nmul_A1060 or Nmul_A1552.
- 2-oxoglutarate + L-isoleucine zwitterion <-> (S)-3-methyl-2-oxovalerate + L-glutamate in the intracellular. L-Isoleucine:2-oxoglutarate aminotransferase (EC 2.6.1.42, 2.6.1.67), encoded by Nmul_A1060.
- 4-methyl-2-oxopentanoate + L-glutamate <-> L-leucine zwitterion + 2-oxoglutarate in the intracellular. L-Leucine:2-oxoglutarate aminotransferase (EC 2.6.1.42, 2.6.1.6, 2.6.1.67), encoded by Nmul_A1060.

Genes: Nmul_A1060, Nmul_A1552

Subsystem: Glucosinolate biosynthesis